Beta oxidation of even-chain fatty acids (peroxisomal) in Homo sapiens
Subsystem of model_modified (SysBioChalmers/EnzymeConstrained_humanModels), a genome-scale metabolic model of Homo sapiens. It holds 50 reactions and 9 genes.

reaction | equation | compartment | EC | gene rule | PMID
HMR 3053 | 12,15,18,21-tetracosatetraenoyl-CoA + 11 CoA + 11 H2O + 11 NAD+ + 7 O2 → 12 acetyl-CoA + 11 H+ + 7 H2O2 + 11 NADH | peroxisome | - | - | -
HMR 3054 | (9Z,12Z,15Z,18Z,21Z)-tetracosapentaenoyl-CoA + 11 CoA + 11 H2O + 11 NAD+ + 6 O2 → 12 acetyl-CoA + 11 H+ + 6 H2O2 + 11 NADH | peroxisome | - | - | -
HMR 3055 | (9Z,12Z,15Z,18Z)-tetracosatetraenoyl-CoA + 11 CoA + 11 H2O + 11 NAD+ + 11 O2 → 12 acetyl-CoA + 3 H+ + 11 H2O2 + 11 NADH | peroxisome | - | - | -
Acyl Coenzyme A Oxidase | hexacosanoyl-CoA + O2 → (2E)-hexacosenoyl-CoA + H2O2 | peroxisome | 1.3.3.6 | ACOX3 or ACOX1 | 7876265, 17458872
Enoyl Coenzyme A Hydratase | (2E)-hexacosenoyl-CoA + H2O → 3-hydroxyhexacosanoyl-CoA | peroxisome | 4.2.1.17 | HADHA and EHHADH and ECI1 and ECI2 | 16385454, 8902629, 9089413
3-Hydroxyacyl Coenzyme A Dehydrogenase | 3-hydroxyhexacosanoyl-CoA + NAD+ → 3-oxohexacosanoyl-CoA + H+ + NADH | peroxisome | 1.1.1.35, 1.1.1.211 | ACAA1 and EHHADH and HSD17B4 | 16385454, 8902629, 9089413
HMR_3060 | 3-oxohexacosanoyl-CoA + CoA → acetyl-CoA + tetracosanoyl-CoA | peroxisome | 2.3.1.16 | ACAA1 and MYO5B | 1679347
Acyl Coenzyme A Oxidase | O2 + tetracosanoyl-CoA → (2E)-tetracosenoyl-CoA + H2O2 | peroxisome | 1.3.3.6 | ACOX3 or ACOX1 | -
Enoyl Coenzyme A Hydratase | (2E)-tetracosenoyl-CoA + H2O → 3-hydroxytetracosanoyl-CoA | peroxisome | 4.2.1.17 | HADHA and EHHADH and ECI1 and ECI2 | -
3-Hydroxyacyl Coenzyme A Dehydrogenase | 3-hydroxytetracosanoyl-CoA + NAD+ → 3-oxotetracosanoyl-CoA + H+ + NADH | peroxisome | 1.1.1.35, 1.1.1.211 | ACAA1 and EHHADH and HSD17B4 | -
Acetyl Coenzyme A C-Acyltransferase | 3-oxotetracosanoyl-CoA + CoA → acetyl-CoA + docosanoyl-CoA | peroxisome | 2.3.1.16 | ACAA1 and MYO5B | -
Acyl Coenzyme A Oxidase | docosanoyl-CoA + O2 → (2E)-docosenoyl-CoA + H2O2 | peroxisome | 1.3.3.6 | ACOX3 or ACOX1 | -
Enoyl Coenzyme A Hydratase | (2E)-docosenoyl-CoA + H2O → 3-hydroxydocosanoyl-CoA | peroxisome | 4.2.1.17 | HADHA and EHHADH and ECI1 and ECI2 | -
3-Hydroxyacyl Coenzyme A Dehydrogenase | 3-hydroxydocosanoyl-CoA + NAD+ → 3-oxodocosanoyl-CoA + H+ + NADH | peroxisome | 1.1.1.35, 1.1.1.211 | ACAA1 and EHHADH and HSD17B4 | -
Acetyl Coenzyme A C-Acyltransferase | 3-oxodocosanoyl-CoA + CoA → acetyl-CoA + eicosanoyl-CoA | peroxisome | 2.3.1.16 | ACAA1 and MYO5B | -
Acyl Coenzyme A Oxidase | eicosanoyl-CoA + O2 → (2E)-eicosenoyl-CoA + H2O2 | peroxisome | 1.3.3.6 | ACOX3 or ACOX1 | -
Enoyl Coenzyme A Hydratase | (2E)-eicosenoyl-CoA + H2O → 3-hydroxyeicosanoyl-CoA | peroxisome | 4.2.1.17 | HADHA and EHHADH and ECI1 and ECI2 | -
3-Hydroxyacyl Coenzyme A Dehydrogenase | 3-hydroxyeicosanoyl-CoA + NAD+ → 3-oxoeicosanoyl-CoA + H+ + NADH | peroxisome | 1.1.1.35, 1.1.1.211 | ACAA1 and EHHADH and HSD17B4 | -
Acetyl Coenzyme A C-Acyltransferase | 3-oxoeicosanoyl-CoA + CoA → acetyl-CoA + stearoyl-CoA | peroxisome | 2.3.1.16 | ACAA1 and MYO5B | -
HMR_3074 | O2 + stearoyl-CoA → (2E)-octadecenoyl-CoA + H2O2 | peroxisome | 1.3.3.6 | ACOX3 or ACOX1 | -
Enoyl Coenzyme A Hydratase | (2E)-octadecenoyl-CoA + H2O → 3-hydroxyoctadecanoyl-CoA | peroxisome | 4.2.1.17 | HADHA and EHHADH and ECI1 and ECI2 | -
3-Hydroxyacyl Coenzyme A Dehydrogenase | 3-hydroxyoctadecanoyl-CoA + NAD+ → 3-oxooctadecanoyl-CoA + H+ + NADH | peroxisome | 1.1.1.35, 1.1.1.211 | ACAA1 and EHHADH and HSD17B4 | -
HMR_3077 | 3-oxooctadecanoyl-CoA + CoA → acetyl-CoA + palmitoyl-CoA | peroxisome | 2.3.1.16 | ACAA1 and MYO5B | -
HMR_3078 | O2 + palmitoyl-CoA → (2E)-hexadecenoyl-CoA + H2O2 | peroxisome | 1.3.3.6 | ACOX3 or ACOX1 | 17603022, 6240978, 7876265
HMR_3079 | (2E)-hexadecenoyl-CoA + H2O → (S)-3-hydroxyhexadecanoyl-CoA | peroxisome | 4.2.1.17 | HADHA and EHHADH and ECI1 and ECI2 | 8012501, 8188243
HMR_3080 | (S)-3-hydroxyhexadecanoyl-CoA + NAD+ → 3-oxopalmitoyl-CoA + H+ + NADH | peroxisome | 1.1.1.35, 1.1.1.211 | ACAA1 and EHHADH and HSD17B4 | 10231530, 10329704, 1550553, 1651711, 7150615, 8188243, 8687463, 9553139
HMR_3081 | 3-oxopalmitoyl-CoA + CoA → acetyl-CoA + myristoyl-CoA | peroxisome | 2.3.1.16 | ACAA1 and MYO5B | 10706581, 1121274, 1679347, 3194209, 6378901, 8241273
HMR_3082 | myristoyl-CoA + O2 → (2E)-tetradecenoyl-CoA + H2O2 | peroxisome | 1.3.3.6 | ACOX3 or ACOX1 | 17603022, 6240978, 7876265
HMR_3083 | (2E)-tetradecenoyl-CoA + H2O → (S)-3-hydroxytetradecanoyl-CoA | peroxisome | 4.2.1.17 | HADHA and EHHADH and ECI1 and ECI2 | 8012501, 8188243
HMR_3084 | (S)-3-hydroxytetradecanoyl-CoA + NAD+ → 3-oxotetradecanoyl-CoA + H+ + NADH | peroxisome | 1.1.1.35, 1.1.1.211 | ACAA1 and EHHADH and HSD17B4 | 10231530, 10329704, 1550553, 1651711, 7150615, 8188243, 8687463, 9553139
HMR_3085 | 3-oxotetradecanoyl-CoA + CoA → acetyl-CoA + lauroyl-CoA | peroxisome | 2.3.1.16 | ACAA1 and MYO5B | 1121274, 1679347, 3194209, 6378901, 8241273
HMR_3086 | lauroyl-CoA + O2 → (2E)-dodecenoyl-CoA + H2O2 | peroxisome | 1.3.3.6 | ACOX3 or ACOX1 | 17603022, 6240978, 7876265
HMR_3087 | (2E)-dodecenoyl-CoA + H2O → (S)-3-hydroxydodecanoyl-CoA | peroxisome | 4.2.1.17 | HADHA and EHHADH and ECI1 and ECI2 | 8012501, 8188243
HMR_3088 | (S)-3-hydroxydodecanoyl-CoA + NAD+ → 3-oxododecanoyl-CoA + H+ + NADH | peroxisome | 1.1.1.35, 1.1.1.211 | ACAA1 and EHHADH and HSD17B4 | 10231530, 10329704, 1550553, 1651711, 7150615, 8188243, 8687463, 9553139
HMR_3089 | 3-oxododecanoyl-CoA + CoA → acetyl-CoA + decanoyl-CoA | peroxisome | 2.3.1.16 | ACAA1 and MYO5B | 1121274, 1679347, 3194209, 6378901, 8241273
HMR_3090 | decanoyl-CoA + O2 → (2E)-decenoyl-CoA + H2O2 | peroxisome | 1.3.3.6 | ACOX3 or ACOX1 | 17603022, 6240978, 7876265
HMR_3091 | (2E)-decenoyl-CoA + H2O → (S)-hydroxydecanoyl-CoA | peroxisome | 4.2.1.17 | HADHA and EHHADH and ECI1 and ECI2 | 8012501, 8188243
HMR_3092 | (S)-hydroxydecanoyl-CoA + NAD+ → 3-oxodecanoyl-CoA + H+ + NADH | peroxisome | 1.1.1.35, 1.1.1.211 | ACAA1 and EHHADH and HSD17B4 | 10231530, 10329704, 1550553, 1651711, 7150615, 8188243, 8687463, 9553139
HMR_3093 | 3-oxodecanoyl-CoA + CoA → acetyl-CoA + octanoyl-CoA | peroxisome | 2.3.1.16 | ACAA1 and MYO5B | 1121274, 1679347, 3194209, 6378901, 8241273
Acyl Coenzyme A Oxidase | O2 + octanoyl-CoA → (2E)-octenoyl-CoA + H2O2 | peroxisome | 1.3.3.6 | ACOX3 or ACOX1 | 13295225, 3597357
Enoyl Coenzyme A Hydratase | (2E)-octenoyl-CoA + H2O → (S)-hydroxyoctanoyl-CoA | peroxisome | 4.2.1.17 | HADHA and EHHADH and ECI1 and ECI2 | 8012501, 8188243, 13295248
3-Hydroxyacyl Coenzyme A Dehydrogenase | (S)-hydroxyoctanoyl-CoA + NAD+ → 3-oxooctanoyl-CoA + H+ + NADH | peroxisome | 1.1.1.35, 1.1.1.211 | ACAA1 and EHHADH and HSD17B4 | 10231530, 10329704, 1550553, 1651711, 7150615, 8188243, 8687463, 9553139
Acetyl Coenzyme A C-Acyltransferase | 3-oxooctanoyl-CoA + CoA → acetyl-CoA + hexanoyl-CoA | peroxisome | 2.3.1.16 | ACAA1 and MYO5B | 1121274, 1679347, 3194209, 6378901, 8241273, 1550553
Acyl Coenzyme A Oxidase | hexanoyl-CoA + O2 → (2E)-hexenoyl-CoA + H2O2 | peroxisome | 1.3.3.6 | ACOX3 or ACOX1 | 13295225, 3597357
Enoyl Coenzyme A Hydratase | (2E)-hexenoyl-CoA + H2O → (S)-hydroxyhexanoyl-CoA | peroxisome | 4.2.1.17 | HADHA and EHHADH and ECI1 and ECI2 | 8012501, 8188243
3-Hydroxyacyl Coenzyme A Dehydrogenase | (S)-hydroxyhexanoyl-CoA + NAD+ → 3-oxohexanoyl-CoA + H+ + NADH | peroxisome | 1.1.1.35, 1.1.1.211 | ACAA1 and EHHADH and HSD17B4 | 10231530, 10329704, 1550553, 1651711, 7150615, 8188243, 8687463, 9553139
Acetyl Coenzyme A C-Acyltransferase | 3-oxohexanoyl-CoA + CoA → acetyl-CoA + butyryl-CoA | peroxisome | 2.3.1.16 | ACAA1 and MYO5B | 10806397, 1121274, 1679347, 1735445, 1979337, 2048733, 3194209, 6378901, 8241273, 1550553
Acyl Coenzyme A Oxidase | butyryl-CoA + O2 → crotonyl-CoA + H2O2 | peroxisome | 1.3.3.6 | ACOX3 or ACOX1 | 13295225, 3597357
HMR_3103 | crotonyl-CoA + H2O → (S)-3-hydroxybutyryl-CoA | peroxisome | 4.2.1.17 | HADHA and EHHADH and ECI1 and ECI2 | 1735445, 8012501, 8188243, 13295248
HMR_3104 | (S)-3-hydroxybutyryl-CoA + NAD+ → acetoacetyl-CoA + H+ + NADH | peroxisome | 1.1.1.35, 1.1.1.211 | ACAA1 and EHHADH and HSD17B4 | 10231530, 10329704, 1651711, 1735445, 6773478, 7150615, 8188243, 8687463, 9553139